Path2Models BMID000000142538: Naphthalene degradation
Organism: Oligotropha carboxidovorans (strain OM4)
2 reactions and 3 genes.
The model assigns no subsystems; reactions are grouped by the KEGG pathway of their KEGG reaction, so a group may be only a fragment of its pathway. Arrows are two-way because the pipeline did not curate directions.

1. 1-hydroxymethylnaphthalene:NAD+ oxidoreductase, EC 1.1.1.1
   H(+) + NADH(2-) + 1-naphthaldehyde <=> (1-naphthyl)methanol + NAD(+)  (intracellular)
   Genes: OCA4_c12230 or OCA4_c12500 or OCA4_c22740

2. (2-naphthyl)methanol:NAD+ oxidoreductase, EC 1.1.1.1, 1.1.1.90
   H(+) + NADH(2-) + 2-naphthaldehyde <=> (2-naphthyl)methanol + NAD(+)  (intracellular)
   Genes: OCA4_c12230 or OCA4_c12500 or OCA4_c22740